One subsystem of 1496.3131.PATRIC.KEGGprot.bhi (csbl/cdifficile_diet_interactions), a genome-scale metabolic model of an organism or community that the file does not name: 13 reactions and 13 genes.
The model file names no subsystems; reactions are grouped by the subsystem or pathway that their identifiers have in BiGG, VMH, KEGG or MetaCyc, so a group may be only a fragment of its pathway.
Gene identifiers with a prefix, such as cdc:CD196_0201, appear to be sequence matches in KEGG and can belong to other species.

1. (R)-Pantoate:NADP+ 2-oxidoreductase, EC 1.1.1.169
   NADP + Pantoate ⇌ 2-Dehydropantoate + NADPH + H+  (cytosol)
   Genes: cdc:CD196_0201

2. 3-CH3-2-OXOBUTANOATE-OH-CH3-XFER-RXN, EC 2.1.2.11
   H2O + 3-Methyl-2-oxobutanoate + 5-10-Methylenetetrahydrofolate ⇌ Tetrahydrofolate + 2-Dehydropantoate  (cytosol)
   Genes: cdc:CD196_1385

3. ATP:pantothenate 4'-phosphotransferase, EC 2.7.1.33, 2.7.1.34
   Pantetheine + ATP ⇌ Phosphopantetheine + ADP + H+  (cytosol)
   Genes: cdc:CD196_3346

4. Pantetheine-Phosphate Adenylyltransferase, EC 2.7.7.3
   ATP + Phosphopantetheine → PPi + Dephospho-CoA  (cytosol)
   Genes: cdf:CD630_25580

5. Dephospho-Coa Kinase, EC 2.7.1.24
   Dephospho-CoA + ATP → ADP + CoA + H+  (cytosol)
   Genes: cdc:CD196_0987 or acry:AC20117_18105

6. ATP:pantothenate 4'-phosphotransferase, EC 2.7.1.33
   ATP + PAN ⇌ 4-phosphopantothenate + ADP + H+  (cytosol)
   Genes: cdc:CD196_3346

7. (R)-4'-Phosphopantothenate:L-Cysteine Ligase, EC 6.3.2.5
   4-phosphopantothenate + CTP + L-Cysteine → PPi + CMP + 2 H+ + (R)-4'-Phosphopantothenoyl-L-cysteine  (cytosol)
   Genes: gac:GACE_1883 or cdc:CD196_2426

8. ATP:pantothenate 4'-phosphotransferase, EC 2.7.1.33
   N-Pantothenoylcysteine + ATP ⇌ (R)-4'-Phosphopantothenoyl-L-cysteine + ADP + H+  (cytosol)
   Genes: cdc:CD196_3346

9. N-[(R)-4'-Phosphopantothenoyl]-L-cysteine carboxy-lyase, EC 4.1.1.36
   (R)-4'-Phosphopantothenoyl-L-cysteine + H+ → CO2 + Phosphopantetheine  (cytosol)
   Genes: gac:GACE_1883 or cdc:CD196_2426

10. CoA:apo-[acyl-carrier-protein] pantetheinephosphotransferase, EC 2.7.8.-, 2.7.8.7
   apo-ACP + CoA ⇌ Adenosine 3-5-bisphosphate + ACP  (cytosol)
   Genes: ahg:AHOG_18560 or cdc:CD196_3256

11. Acetolactate Synthase, EC 2.2.1.6
   2 Pyruvate + H+ → CO2 + ALCTT  (cytosol)
   Genes: cdc:CD196_1437

12. 2,3-Dihydroxy-3-Methylbutanoate:Nadp+ Oxidoreductase (Isomerizing), EC 1.1.1.86
   ALCTT + NADPH + H+ ⇌ NADP + 2,3-Dihydroxy-isovalerate  (cytosol)
   Genes: cdc:CD196_1436

13. 2,3-Dihydroxy-3-methylbutanoate hydro-lyase, EC 4.2.1.9
   2,3-Dihydroxy-isovalerate → 3-Methyl-2-oxobutanoate + H2O  (cytosol)
   Genes: cdc:CD196_1884

Subsystem: Pantothenate and CoA biosynthesis